AGORA2 Mycobacterium abscessus 5S 0921: Fatty acid synthesis (part 2 of 2)
Organism: Mycobacterium abscessus 5S 0921
149 reactions and 95 genes.
Reactions are grouped by the subsystem they have in other AGORA2 strains.

- H+ + NADPH + trans-Hexadec-2-enoyl-[acyl-carrier protein] => NADP+ + Palmitoyl-ACP (n-C16:0ACP) in the cytoplasm. enoyl-[acyl-carrier-protein] reductase (NADPH) (n-C16:0) (EC 1.3.1.10), encoded by HK06_RS22225.
- H+ + NADH + trans-octadec-2-enoyl-[acyl-carrier protein] => NAD+ + Octadecanoyl-ACP (n-C18:0ACP) in the cytoplasm. enoyl-[acyl-carrier-protein] reductase (NADH) (n-C18:0) (EC 1.3.1.9), encoded by HK06_RS14230.
- H+ + NADPH + trans-octadec-2-enoyl-[acyl-carrier protein] => NADP+ + Octadecanoyl-ACP (n-C18:0ACP) in the cytoplasm. enoyl-[acyl-carrier-protein] reductase (NADPH) (n-C18:0) (EC 1.3.1.10), encoded by HK06_RS22225.
- But-2-enoyl-[acyl-carrier protein] + H+ + NADH => Butyryl-ACP (n-C4:0ACP) + NAD+ in the cytoplasm. enoyl-[acyl-carrier-protein] reductase (NADH) (n-C4:0) (EC 1.3.1.9), encoded by HK06_RS14230.
- Butyryl-ACP (n-C4:0ACP) + H+ + Malonyl-[acyl-carrier protein] => 3-Oxohexanoyl-[acyl-carrier protein] + acyl carrier protein + CO2 in the cytoplasm. 3-oxoacyl-[acyl-carrier-protein] synthase (n-C6:0) (EC 2.3.1.41), encoded by (HK06_RS17475 or HK06_RS18290 or HK06_RS01995 or HK06_RS17465) and (HK06_RS21560 or HK06_RS17060).
- 3-Oxohexanoyl-[acyl-carrier protein] + H+ + NADPH <=> (R)-3-Hydroxyhexanoyl-[acyl-carrier protein] + NADP+ in the cytoplasm. 3-oxoacyl-[acyl-carrier-protein] reductase (n-C6:0) (EC 1.1.1.100), encoded by HK06_RS08245 or HK06_RS24195 or HK06_RS20700 or HK06_RS24585 or HK06_RS15475 or HK06_RS11330 or HK06_RS05880 or HK06_RS11335 or HK06_RS14225 or HK06_RS21115 or HK06_RS01640 or HK06_RS17455 or HK06_RS20245 or HK06_RS00040 or HK06_RS02785 or HK06_RS11770 or HK06_RS24790.
- But-2-enoyl-[acyl-carrier protein] + H+ + NADPH => Butyryl-ACP (n-C4:0ACP) + NADP+ in the cytoplasm. enoyl-[acyl-carrier-protein] reductase (NADPH) (n-C4:0) (EC 1.3.1.10), encoded by HK06_RS22225.
- 4-methyl-trans-pent-2-enoyl-ACP + H+ + NADPH => 4-methyl-pentanoyl-ACP + NADP+ in the cytoplasm. 4mtpent2eACP[c][e]:nad[c]P+ oxidoreductase (A-specific) (EC 1.3.1.10), encoded by HK06_RS22225.
- 4-methyl-pentanoyl-ACP + H+ + Malonyl-[acyl-carrier protein] => 6-methyl-3-oxo-heptanoyl-ACP + acyl carrier protein + CO2 in the cytoplasm. 4-methyl-pentanoyl-ACPmalonyl-[acyl-carrier-protein] C-acyltransferase (decarboxylating) (EC 2.3.1.41), encoded by (HK06_RS17060 or HK06_RS21560) and (HK06_RS17475 or HK06_RS17465 or HK06_RS18290 or HK06_RS01995).
- 6-methyl-3-oxo-heptanoyl-ACP + H+ + NADPH <=> 6-methyl-3-hydroxy-heptanoyl-ACP + NADP+ in the cytoplasm. 6-methyl-3-oxo-heptanoyl-ACPNADP+ oxidoreductase (EC 1.1.1.100), encoded by HK06_RS24195 or HK06_RS08245 or HK06_RS20700 or HK06_RS24585 or HK06_RS15475 or HK06_RS11330 or HK06_RS05880 or HK06_RS11335 or HK06_RS14225 or HK06_RS21115 or HK06_RS01640 or HK06_RS17455 or HK06_RS20245 or HK06_RS00040 or HK06_RS02785 or HK06_RS11770 or HK06_RS24790.
- 4-methyl-trans-pent-2-enoyl-ACP + H+ + NADH => 4-methyl-pentanoyl-ACP + NAD+ in the cytoplasm. 4-methyl-trans-pent-2-enoyl-ACPNAD+ oxidoreductase (A-specific) (EC 1.3.1.9), encoded by HK06_RS14230.
- H+ + NADH + trans-Hex-2-enoyl-[acyl-carrier protein] => Hexanoyl-ACP (n-C6:0ACP) + NAD+ in the cytoplasm. enoyl-[acyl-carrier-protein] reductase (NADH) (n-C6:0) (EC 1.3.1.9), encoded by HK06_RS14230.
- H+ + Hexanoyl-ACP (n-C6:0ACP) + Malonyl-[acyl-carrier protein] => 3-Oxooctanoyl-[acyl-carrier protein] + acyl carrier protein + CO2 in the cytoplasm. 3-oxoacyl-[acyl-carrier-protein] synthase (n-C8:0) (EC 2.3.1.41), encoded by (HK06_RS21560 or HK06_RS17060) and (HK06_RS17475 or HK06_RS01995 or HK06_RS18290 or HK06_RS17465).
- 3-Oxooctanoyl-[acyl-carrier protein] + H+ + NADPH <=> (R)-3-Hydroxyoctanoyl-[acyl-carrier protein] + NADP+ in the cytoplasm. 3-oxoacyl-[acyl-carrier-protein] reductase (n-C8:0) (EC 1.1.1.100), encoded by HK06_RS24585 or HK06_RS20700 or HK06_RS24195 or HK06_RS08245 or HK06_RS21115 or HK06_RS14225 or HK06_RS11335 or HK06_RS05880 or HK06_RS11330 or HK06_RS15475 or HK06_RS02785 or HK06_RS00040 or HK06_RS20245 or HK06_RS17455 or HK06_RS01640 or HK06_RS24790 or HK06_RS11770.
- H+ + NADPH + trans-Hex-2-enoyl-[acyl-carrier protein] => Hexanoyl-ACP (n-C6:0ACP) + NADP+ in the cytoplasm. enoyl-[acyl-carrier-protein] reductase (NADPH) (n-C6:0) (EC 1.3.1.10), encoded by HK06_RS22225.
- 6-methyl-trans-hept-2-enoyl-ACP + H+ + NADPH => 6-methyl-heptanoyl-ACP + NADP+ in the cytoplasm. 6mthept2eACP[c][e]:nad[c]P+ oxidoreductase (A-specific) (EC 1.3.1.10), encoded by HK06_RS22225.
- 6-methyl-heptanoyl-ACP + H+ + Malonyl-[acyl-carrier protein] => 8-methyl-3-oxo-nonanoyl-ACP + acyl carrier protein + CO2 in the cytoplasm. 6-methyl-heptanoyl-ACPmalonyl-[acyl-carrier-protein] C-acyltransferase (decarboxylating) (EC 2.3.1.41), encoded by (HK06_RS17475 or HK06_RS17465 or HK06_RS18290 or HK06_RS01995) and (HK06_RS17060 or HK06_RS21560).
- 8-methyl-3-oxo-nonanoyl-ACP + H+ + NADPH <=> 8-methyl-3-hydroxy-nonanoyl-ACP + NADP+ in the cytoplasm. 8-methyl-3-oxo-nonanoyl-ACPNADP+ oxidoreductase (EC 1.1.1.100), encoded by HK06_RS24585 or HK06_RS08245 or HK06_RS24195 or HK06_RS20700 or HK06_RS11335 or HK06_RS05880 or HK06_RS21115 or HK06_RS14225 or HK06_RS11330 or HK06_RS15475 or HK06_RS00040 or HK06_RS20245 or HK06_RS02785 or HK06_RS01640 or HK06_RS17455 or HK06_RS11770 or HK06_RS24790.
- 6-methyl-trans-hept-2-enoyl-ACP + H+ + NADH => 6-methyl-heptanoyl-ACP + NAD+ in the cytoplasm. 6-methyl-trans-hept-2-enoyl-ACPNAD+ oxidoreductase (A-specific) (EC 1.3.1.9), encoded by HK06_RS14230.
- H+ + NADH + trans-Oct-2-enoyl-[acyl-carrier protein] => NAD+ + Octanoyl-ACP (n-C8:0ACP) in the cytoplasm. enoyl-[acyl-carrier-protein] reductase (NADH) (n-C8:0) (EC 1.3.1.9), encoded by HK06_RS14230.
- H+ + Malonyl-[acyl-carrier protein] + Octanoyl-ACP (n-C8:0ACP) => 3-Oxodecanoyl-[acyl-carrier protein] + acyl carrier protein + CO2 in the cytoplasm. 3-oxoacyl-[acyl-carrier-protein] synthase (n-C10:0) (EC 2.3.1.41), encoded by (HK06_RS17475 or HK06_RS17465 or HK06_RS18290 or HK06_RS01995) and (HK06_RS17060 or HK06_RS21560).
- 3-Oxodecanoyl-[acyl-carrier protein] + H+ + NADPH <=> (R)-3-Hydroxydecanoyl-[acyl-carrier protein] + NADP+ in the cytoplasm. 3-oxoacyl-[acyl-carrier-protein] reductase (n-C10:0) (EC 1.1.1.100), encoded by HK06_RS11770 or HK06_RS24790 or HK06_RS20245 or HK06_RS00040 or HK06_RS02785 or HK06_RS01640 or HK06_RS17455 or HK06_RS05880 or HK06_RS11335 or HK06_RS14225 or HK06_RS21115 or HK06_RS15475 or HK06_RS11330 or HK06_RS24585 or HK06_RS08245 or HK06_RS24195 or HK06_RS20700.
- H+ + NADPH + trans-Oct-2-enoyl-[acyl-carrier protein] => NADP+ + Octanoyl-ACP (n-C8:0ACP) in the cytoplasm. enoyl-[acyl-carrier-protein] reductase (NADPH) (n-C8:0) (EC 1.3.1.10), encoded by HK06_RS22225.
- 8-methyl-trans-non-2-enoyl-ACP + H+ + NADPH => 8-methyl-nonanoyl-ACP + NADP+ in the cytoplasm. 8mtnon2eACP[c][e]:nad[c]P+ oxidoreductase (A-specific) (EC 1.3.1.10), encoded by HK06_RS22225.
- 8-methyl-nonanoyl-ACP + H+ + Malonyl-[acyl-carrier protein] => 10-methyl-3-oxo-undecanoyl-ACP + acyl carrier protein + CO2 in the cytoplasm. 8-methyl-nonanoyl-ACPmalonyl-[acyl-carrier-protein] C-acyltransferase (decarboxylating) (EC 2.3.1.41), encoded by (HK06_RS17465 or HK06_RS18290 or HK06_RS01995 or HK06_RS17475) and (HK06_RS17060 or HK06_RS21560).
- 10-methyl-3-oxo-undecanoyl-ACP + H+ + NADPH <=> 10-methyl-3-hydroxy-undecanoyl-ACP + NADP+ in the cytoplasm. 10-methyl-3-oxo-undecanoyl-ACPNADP+ oxidoreductase (EC 1.1.1.100), encoded by HK06_RS14225 or HK06_RS21115 or HK06_RS05880 or HK06_RS11335 or HK06_RS15475 or HK06_RS11330 or HK06_RS24585 or HK06_RS20700 or HK06_RS08245 or HK06_RS24195 or HK06_RS24790 or HK06_RS11770 or HK06_RS02785 or HK06_RS20245 or HK06_RS00040 or HK06_RS17455 or HK06_RS01640.
- 8-methyl-trans-non-2-enoyl-ACP + H+ + NADH => 8-methyl-nonanoyl-ACP + NAD+ in the cytoplasm. 8-methyl-trans-non-2-enoyl-ACPNAD+ oxidoreductase (A-specific) (EC 1.3.1.9), encoded by HK06_RS14230.
- 2-Methylprop-2-enoyl-CoA + H2O => (S)-3-Hydroxyisobutyryl-CoA in the cytoplasm. 3-hydroxyacyl-CoA dehydratase (3-hydroxyisobutyryl-CoA) (EC 4.2.1.17), encoded by HK06_RS21285 or HK06_RS05805 or HK06_RS11805 or HK06_RS24440 or HK06_RS22195 or HK06_RS02180 or HK06_RS15665 or HK06_RS02840 or HK06_RS11345 or HK06_RS02090 or HK06_RS14155 or HK06_RS05815 or HK06_RS19795 or HK06_RS09815 or HK06_RS11350 or HK06_RS11395 or HK06_RS11905 or HK06_RS08480 or HK06_RS22205 or HK06_RS11340 or HK06_RS08965 or HK06_RS08640 or HK06_RS03990.
- 2-methylcrotonoyl-CoA(4-) + H2O <=> (2S,3S)-3-hydroxy-2-methylbutanoyl-CoA(4-) in the cytoplasm. 2-Methylprop-2-enoyl-CoA (2-Methylbut-2-enoyl-CoA) (EC 4.2.1.17), encoded by HK06_RS02090 or HK06_RS11345 or HK06_RS11395 or HK06_RS14155 or HK06_RS05815 or HK06_RS11350 or HK06_RS09815 or HK06_RS19795 or HK06_RS11805 or HK06_RS24440 or HK06_RS05805 or HK06_RS15665 or HK06_RS02840 or HK06_RS22195 or HK06_RS02180 or HK06_RS08965 or HK06_RS11340 or HK06_RS03990 or HK06_RS08640 or HK06_RS22205 or HK06_RS11905 or HK06_RS08480 or HK06_RS22115.
- (2S,3S)-3-hydroxy-2-methylbutanoyl-CoA(4-) + NAD+ <=> 2-methylacetoacetyl-CoA(4-) + H+ + NADH in the cytoplasm. 3-hydroxyacyl-CoA dehydrogenase (2-Methylacetoacetyl-CoA) (EC 1.1.1.35), encoded by HK06_RS22115 and (HK06_RS22115 or HK06_RS22450 or HK06_RS22440 or HK06_RS04325).
- ATP + CoA + tetradecanoate (n-C14:0) => AMP + Diphosphate + Tetradecanoyl-CoA (n-C14:0CoA) in the cytoplasm. Fatty-Acid- Coenzyme A Ligase (Tetradecanoate) (EC 6.2.1.3), encoded by HK06_RS21400 or HK06_RS0126260 or HK06_RS10585 or HK06_RS22925 or HK06_RS20520 or HK06_RS11375 or HK06_RS18735 or HK06_RS13590 or HK06_RS19815 or HK06_RS23255 or HK06_RS02730 or HK06_RS11685 or HK06_RS02185 or HK06_RS20575 or HK06_RS16355 or HK06_RS01900 or HK06_RS21565 or HK06_RS06955 or HK06_RS18040 or HK06_RS10590 or HK06_RS08205 or HK06_RS02235 or HK06_RS27285 or HK06_RS07140 or HK06_RS18350 or HK06_RS08555 or HK06_RS03995 or HK06_RS04010 or HK06_RS11380 or HK06_RS11420 or HK06_RS03070 or HK06_RS14840 or HK06_RS08810 or HK06_RS07520 or HK06_RS03090 or HK06_RS17705 or HK06_RS20525.
- ATP + CoA + Hexadecanoate (n-C16:0) => AMP + Palmitoyl-CoA (n-C16:0CoA) + Diphosphate in the cytoplasm. C160 Fatty Acid Activation (EC 6.2.1.3), encoded by HK06_RS21565 or HK06_RS01900 or HK06_RS16355 or HK06_RS20575 or HK06_RS02185 or HK06_RS11685 or HK06_RS02730 or HK06_RS23255 or HK06_RS19815 or HK06_RS13590 or HK06_RS18735 or HK06_RS11375 or HK06_RS20520 or HK06_RS10585 or HK06_RS22925 or HK06_RS21400 or HK06_RS0126260 or HK06_RS20525 or HK06_RS17705 or HK06_RS03090 or HK06_RS07520 or HK06_RS08810 or HK06_RS14840 or HK06_RS03070 or HK06_RS11380 or HK06_RS11420 or HK06_RS04010 or HK06_RS08555 or HK06_RS03995 or HK06_RS18350 or HK06_RS07140 or HK06_RS27285 or HK06_RS02235 or HK06_RS08205 or HK06_RS10590 or HK06_RS18040 or HK06_RS06955.
- ATP + CoA + Hexadecenoate (n-C16:1) <=> AMP + Hexadecenoyl-CoA (n-C16:1CoA) + Diphosphate in the cytoplasm. Fatty-Acid- Coenzyme A Ligase (Hexadecenoate), encoded by HK06_RS20520 or HK06_RS10585 or HK06_RS22925 or HK06_RS21400 or HK06_RS0126260 or HK06_RS18735 or HK06_RS11375 or HK06_RS19815 or HK06_RS13590 or HK06_RS23255 or HK06_RS02730 or HK06_RS11685 or HK06_RS02185 or HK06_RS01900 or HK06_RS21565 or HK06_RS16355 or HK06_RS20575 or HK06_RS08205 or HK06_RS02235 or HK06_RS10590 or HK06_RS18040 or HK06_RS06955 or HK06_RS18350 or HK06_RS27285 or HK06_RS07140 or HK06_RS04010 or HK06_RS03995 or HK06_RS08555 or HK06_RS03070 or HK06_RS11380 or HK06_RS11420 or HK06_RS08810 or HK06_RS14840 or HK06_RS03090 or HK06_RS07520 or HK06_RS17705 or HK06_RS20525.
- ATP + CoA + octadecanoate (n-C18:0) => AMP + Diphosphate + Stearoyl-CoA (n-C18:0CoA) in the cytoplasm. C180 Fatty Acid Activation (EC 6.2.1.3), encoded by HK06_RS06955 or HK06_RS10590 or HK06_RS18040 or HK06_RS02235 or HK06_RS08205 or HK06_RS27285 or HK06_RS07140 or HK06_RS18350 or HK06_RS03995 or HK06_RS08555 or HK06_RS04010 or HK06_RS11380 or HK06_RS11420 or HK06_RS03070 or HK06_RS14840 or HK06_RS08810 or HK06_RS07520 or HK06_RS03090 or HK06_RS17705 or HK06_RS20525 or HK06_RS21400 or HK06_RS0126260 or HK06_RS10585 or HK06_RS22925 or HK06_RS20520 or HK06_RS11375 or HK06_RS18735 or HK06_RS13590 or HK06_RS19815 or HK06_RS23255 or HK06_RS02730 or HK06_RS11685 or HK06_RS02185 or HK06_RS20575 or HK06_RS16355 or HK06_RS01900 or HK06_RS21565.
- ATP + CoA + octadecenoate (n-C18:1) => AMP + Octadecenoyl-CoA (n-C18:1CoA) + Diphosphate in the cytoplasm. C181 Fatty Acid Activation (EC 6.2.1.3), encoded by HK06_RS03070 or HK06_RS11380 or HK06_RS11420 or HK06_RS03995 or HK06_RS08555 or HK06_RS04010 or HK06_RS18350 or HK06_RS27285 or HK06_RS07140 or HK06_RS06955 or HK06_RS02235 or HK06_RS08205 or HK06_RS18040 or HK06_RS10590 or HK06_RS20525 or HK06_RS17705 or HK06_RS07520 or HK06_RS03090 or HK06_RS08810 or HK06_RS14840 or HK06_RS23255 or HK06_RS13590 or HK06_RS19815 or HK06_RS11375 or HK06_RS18735 or HK06_RS21400 or HK06_RS0126260 or HK06_RS20520 or HK06_RS22925 or HK06_RS10585 or HK06_RS16355 or HK06_RS20575 or HK06_RS01900 or HK06_RS21565 or HK06_RS02185 or HK06_RS11685 or HK06_RS02730.
- ATP + CoA + Fatty acid (Anteiso-C15:0) <=> fa4coa,Anteiso-C15:0 CoA Anteisopentadecanoyl-CoA + AMP + Diphosphate in the cytoplasm. fatty-acid--CoA ligase (ANTEISO15) (EC 6.2.1.3), encoded by HK06_RS11685 or HK06_RS02730 or HK06_RS01900 or HK06_RS21565 or HK06_RS20575 or HK06_RS16355 or HK06_RS02185 or HK06_RS18735 or HK06_RS11375 or HK06_RS22925 or HK06_RS10585 or HK06_RS20520 or HK06_RS21400 or HK06_RS0126260 or HK06_RS23255 or HK06_RS19815 or HK06_RS13590 or HK06_RS03090 or HK06_RS07520 or HK06_RS14840 or HK06_RS08810 or HK06_RS20525 or HK06_RS17705 or HK06_RS07140 or HK06_RS27285 or HK06_RS18350 or HK06_RS10590 or HK06_RS18040 or HK06_RS02235 or HK06_RS08205 or HK06_RS06955 or HK06_RS11380 or HK06_RS11420 or HK06_RS03070 or HK06_RS04010 or HK06_RS03995 or HK06_RS08555.
- ATP + CoA + Fatty acid (Anteiso-C17:0) <=> fa12coa,Anteiso-C17:0 CoA Anteisoheptadecanoyl-CoA + AMP + Diphosphate in the cytoplasm. fatty-acid--CoA ligase (ANTEISO17) (EC 6.2.1.3), encoded by HK06_RS23255 or HK06_RS13590 or HK06_RS19815 or HK06_RS11375 or HK06_RS18735 or HK06_RS0126260 or HK06_RS21400 or HK06_RS20520 or HK06_RS10585 or HK06_RS22925 or HK06_RS16355 or HK06_RS20575 or HK06_RS01900 or HK06_RS21565 or HK06_RS02185 or HK06_RS11685 or HK06_RS02730 or HK06_RS03070 or HK06_RS11380 or HK06_RS11420 or HK06_RS03995 or HK06_RS08555 or HK06_RS04010 or HK06_RS18350 or HK06_RS07140 or HK06_RS27285 or HK06_RS06955 or HK06_RS08205 or HK06_RS02235 or HK06_RS18040 or HK06_RS10590 or HK06_RS20525 or HK06_RS17705 or HK06_RS07520 or HK06_RS03090 or HK06_RS08810 or HK06_RS14840.
- ATP + CoA + Fatty acid (Iso-C14:0) <=> AMP + fa1coa,Iso-C14:0 CoA Isotetradecanoyl-CoA + Diphosphate in the cytoplasm. fatty-acid--CoA ligase (ISO14) (EC 6.2.1.3), encoded by HK06_RS08810 or HK06_RS14840 or HK06_RS03090 or HK06_RS07520 or HK06_RS17705 or HK06_RS20525 or HK06_RS02235 or HK06_RS08205 or HK06_RS18040 or HK06_RS10590 or HK06_RS06955 or HK06_RS18350 or HK06_RS27285 or HK06_RS07140 or HK06_RS04010 or HK06_RS03995 or HK06_RS08555 or HK06_RS03070 or HK06_RS11380 or HK06_RS11420 or HK06_RS02730 or HK06_RS11685 or HK06_RS02185 or HK06_RS01900 or HK06_RS21565 or HK06_RS16355 or HK06_RS20575 or HK06_RS20520 or HK06_RS10585 or HK06_RS22925 or HK06_RS0126260 or HK06_RS21400 or HK06_RS18735 or HK06_RS11375 or HK06_RS19815 or HK06_RS13590 or HK06_RS23255.
- ATP + CoA + Fatty acid (Iso-C15:0) <=> AMP + fa3coa,Iso-C15:0 CoA Isopentadecanoyl-CoA + Diphosphate in the cytoplasm. fatty-acid--CoA ligase (ISO15) (EC 6.2.1.3), encoded by HK06_RS02185 or HK06_RS20575 or HK06_RS16355 or HK06_RS01900 or HK06_RS21565 or HK06_RS02730 or HK06_RS11685 or HK06_RS13590 or HK06_RS19815 or HK06_RS23255 or HK06_RS21400 or HK06_RS0126260 or HK06_RS10585 or HK06_RS22925 or HK06_RS20520 or HK06_RS11375 or HK06_RS18735 or HK06_RS17705 or HK06_RS20525 or HK06_RS14840 or HK06_RS08810 or HK06_RS07520 or HK06_RS03090 or HK06_RS08555 or HK06_RS03995 or HK06_RS04010 or HK06_RS11420 or HK06_RS11380 or HK06_RS03070 or HK06_RS06955 or HK06_RS18040 or HK06_RS10590 or HK06_RS02235 or HK06_RS08205 or HK06_RS27285 or HK06_RS07140 or HK06_RS18350.
- ATP + CoA + Fatty acid (iso-C16:0) <=> AMP + fa6coa,Iso-C16:0 CoA Isohexadecanoyl-CoA + Diphosphate in the cytoplasm. fatty-acid--CoA ligase (ISO16) (EC 6.2.1.3), encoded by HK06_RS17705 or HK06_RS20525 or HK06_RS14840 or HK06_RS08810 or HK06_RS03090 or HK06_RS07520 or HK06_RS04010 or HK06_RS03995 or HK06_RS08555 or HK06_RS11380 or HK06_RS11420 or HK06_RS03070 or HK06_RS10590 or HK06_RS18040 or HK06_RS08205 or HK06_RS02235 or HK06_RS06955 or HK06_RS07140 or HK06_RS27285 or HK06_RS18350 or HK06_RS02185 or HK06_RS21565 or HK06_RS01900 or HK06_RS20575 or HK06_RS16355 or HK06_RS02730 or HK06_RS11685 or HK06_RS19815 or HK06_RS13590 or HK06_RS23255 or HK06_RS10585 or HK06_RS22925 or HK06_RS20520 or HK06_RS0126260 or HK06_RS21400 or HK06_RS18735 or HK06_RS11375.
- ATP + CoA + Fatty acid (Iso-C17:0) <=> AMP + fa11coa, Iso-C17:0 CoA Isoheptadecanoyl-CoA + Diphosphate in the cytoplasm. fatty-acid--CoA ligase (ISO17) (EC 6.2.1.3), encoded by HK06_RS17705 or HK06_RS20525 or HK06_RS08810 or HK06_RS14840 or HK06_RS07520 or HK06_RS03090 or HK06_RS03995 or HK06_RS08555 or HK06_RS04010 or HK06_RS03070 or HK06_RS11380 or HK06_RS11420 or HK06_RS06955 or HK06_RS08205 or HK06_RS02235 or HK06_RS10590 or HK06_RS18040 or HK06_RS18350 or HK06_RS27285 or HK06_RS07140 or HK06_RS02185 or HK06_RS16355 or HK06_RS20575 or HK06_RS01900 or HK06_RS21565 or HK06_RS02730 or HK06_RS11685 or HK06_RS13590 or HK06_RS19815 or HK06_RS23255 or HK06_RS0126260 or HK06_RS21400 or HK06_RS20520 or HK06_RS10585 or HK06_RS22925 or HK06_RS11375 or HK06_RS18735.
- Acetoacetyl-CoA + H+ + NADH <=> (S)-3-hydroxybutanoyl-CoA(4-) + NAD+ in the cytoplasm. 3-hydroxyacyl-CoA dehydrogenase (acetoacetyl-CoA) (EC 1.1.1.35), encoded by HK06_RS22115 and (HK06_RS22450 or HK06_RS22440 or HK06_RS04325 or HK06_RS22115).
- (S)-3-hydroxybutanoyl-CoA(4-) <=> crotonoyl-CoA(4-) + H2O in the cytoplasm. 3-hydroxyacyl-CoA dehydratase (3-hydroxybutanoyl-CoA) (EC 4.2.1.17), encoded by HK06_RS02090 or HK06_RS11345 or HK06_RS11395 or HK06_RS05815 or HK06_RS14155 or HK06_RS09815 or HK06_RS11350 or HK06_RS19795 or HK06_RS11805 or HK06_RS24440 or HK06_RS05805 or HK06_RS15665 or HK06_RS02840 or HK06_RS02180 or HK06_RS22195 or HK06_RS11340 or HK06_RS08965 or HK06_RS03990 or HK06_RS08640 or HK06_RS22205 or HK06_RS11905 or HK06_RS08480.
- 3-Oxohexanoyl-CoA + H+ + NADH <=> (S)-3-Hydroxyhexanoyl-CoA + NAD+ in the cytoplasm. 3-hydroxyacyl-CoA dehydrogenase (3-oxohexanoyl-CoA) (EC 1.1.1.35), encoded by (HK06_RS04325 or HK06_RS22440 or HK06_RS22450 or HK06_RS22115) and HK06_RS22115.
- 3-Oxooctanoyl-CoA + H+ + NADH <=> (S)-3-Hydroxyoctanoyl-CoA + NAD+ in the cytoplasm. 3-hydroxyacyl-CoA dehydrogenase (3-oxooctanoyl-CoA) (EC 1.1.1.35), encoded by HK06_RS22115 and (HK06_RS22115 or HK06_RS22450 or HK06_RS22440 or HK06_RS04325).
- (S)-3-Hydroxyoctanoyl-CoA <=> H2O + trans-Oct-2-enoyl-CoA in the cytoplasm. 3-hydroxyacyl-CoA dehydratase (3-hydroxyoctanoyl-CoA) (EC 4.2.1.17), encoded by HK06_RS11805 or HK06_RS24440 or HK06_RS05805 or HK06_RS02840 or HK06_RS15665 or HK06_RS02180 or HK06_RS22195 or HK06_RS02090 or HK06_RS11345 or HK06_RS11395 or HK06_RS05815 or HK06_RS14155 or HK06_RS11350 or HK06_RS19795 or HK06_RS09815 or HK06_RS22205 or HK06_RS11905 or HK06_RS08480 or HK06_RS08965 or HK06_RS11340 or HK06_RS03990 or HK06_RS08640.
- H+ + NADH + trans-Oct-2-enoyl-CoA => NAD+ + Octanoyl-CoA (n-C8:0CoA) in the cytoplasm. acyl-CoA dehydrogenase (octanoyl-CoA), reversed (EC 1.3.8.7, 1.3.8.8), encoded by HK06_RS07540 or HK06_RS04015 or HK06_RS16005 or HK06_RS03110 or HK06_RS23265 or HK06_RS11470.
- 3-Oxodecanoyl-CoA + H+ + NADH <=> (S)-3-Hydroxydecanoyl-CoA + NAD+ in the cytoplasm. 3-hydroxyacyl-CoA dehydrogenase (3-oxodecanoyl-CoA) (EC 1.1.1.35), encoded by HK06_RS22115 and (HK06_RS22115 or HK06_RS22450 or HK06_RS22440 or HK06_RS04325).
- (S)-3-Hydroxydecanoyl-CoA <=> trans-Dec-2-enoyl-CoA + H2O in the cytoplasm. 3-hydroxyacyl-CoA dehydratase (3-hydroxydecanoyl-CoA) (EC 4.2.1.17), encoded by HK06_RS03990 or HK06_RS08640 or HK06_RS11340 or HK06_RS08965 or HK06_RS22205 or HK06_RS11905 or HK06_RS08480 or HK06_RS11395 or HK06_RS05815 or HK06_RS14155 or HK06_RS19795 or HK06_RS11350 or HK06_RS09815 or HK06_RS02090 or HK06_RS11345 or HK06_RS15665 or HK06_RS02840 or HK06_RS22195 or HK06_RS02180 or HK06_RS24440 or HK06_RS11805 or HK06_RS05805.
- trans-Dec-2-enoyl-CoA + H+ + NADH => Decanoyl-CoA (n-C10:0CoA) + NAD+ in the cytoplasm. acyl-CoA dehydrogenase (decanoyl-CoA), reversed (EC 1.3.8.7, 1.3.8.8), encoded by HK06_RS07540 or HK06_RS11470 or HK06_RS16005 or HK06_RS04015 or HK06_RS03110 or HK06_RS23265.
- 3-Oxododecanoyl-CoA + H+ + NADH <=> (S)-3-Hydroxydodecanoyl-CoA + NAD+ in the cytoplasm. 3-hydroxyacyl-CoA dehydrogenase (3-oxododecanoyl-CoA) (EC 1.1.1.35), encoded by HK06_RS22115 and (HK06_RS04325 or HK06_RS22440 or HK06_RS22450 or HK06_RS22115).
- (S)-3-Hydroxydodecanoyl-CoA <=> trans-Dodec-2-enoyl-CoA + H2O in the cytoplasm. 3-hydroxyacyl-CoA dehydratase (3-hydroxydodecanoyl-CoA) (EC 4.2.1.17), encoded by HK06_RS02090 or HK06_RS11345 or HK06_RS11395 or HK06_RS05815 or HK06_RS14155 or HK06_RS09815 or HK06_RS11350 or HK06_RS19795 or HK06_RS24440 or HK06_RS11805 or HK06_RS05805 or HK06_RS02840 or HK06_RS15665 or HK06_RS02180 or HK06_RS22195 or HK06_RS08965 or HK06_RS11340 or HK06_RS03990 or HK06_RS08640 or HK06_RS22205 or HK06_RS11905 or HK06_RS08480.
- trans-Dodec-2-enoyl-CoA + H+ + NADH => Dodecanoyl-CoA (n-C12:0CoA) + NAD+ in the cytoplasm. acyl-CoA dehydrogenase (dodecanoyl-CoA), reversed (EC 1.3.8.7, 1.3.8.8), encoded by HK06_RS11470 or HK06_RS04015 or HK06_RS16005 or HK06_RS03110 or HK06_RS23265 or HK06_RS07540.
- 3-Oxotetradecanoyl-CoA + H+ + NADH <=> (S)-3-Hydroxytetradecanoyl-CoA + NAD+ in the cytoplasm. 3-hydroxyacyl-CoA dehydrogenase (3-oxotetradecanoyl-CoA) (EC 1.1.1.35), encoded by (HK06_RS22115 or HK06_RS22440 or HK06_RS04325 or HK06_RS22450) and HK06_RS22115.
- (S)-3-Hydroxytetradecanoyl-CoA <=> H2O + trans-Tetradec-2-enoyl-CoA in the cytoplasm. 3-hydroxyacyl-CoA dehydratase (3-hydroxytetradecanoyl-CoA) (EC 4.2.1.17), encoded by HK06_RS08480 or HK06_RS11905 or HK06_RS22205 or HK06_RS08640 or HK06_RS03990 or HK06_RS11340 or HK06_RS08965 or HK06_RS02180 or HK06_RS22195 or HK06_RS15665 or HK06_RS02840 or HK06_RS05805 or HK06_RS11805 or HK06_RS24440 or HK06_RS19795 or HK06_RS11350 or HK06_RS09815 or HK06_RS05815 or HK06_RS14155 or HK06_RS11395 or HK06_RS11345 or HK06_RS02090.
- H+ + NADH + trans-Tetradec-2-enoyl-CoA => NAD+ + Tetradecanoyl-CoA (n-C14:0CoA) in the cytoplasm. acyl-CoA dehydrogenase (tetradecanoyl-CoA), reversed (EC 1.3.8.7, 1.3.8.8), encoded by HK06_RS23265 or HK06_RS03110 or HK06_RS16005 or HK06_RS04015 or HK06_RS11470 or HK06_RS07540.
- 3-oxopalmitoyl-CoA(4-) + H+ + NADH <=> (S)-3-Hydroxyhexadecanoyl-CoA + NAD+ in the cytoplasm. 3-hydroxyacyl-CoA dehydrogenase (3-oxohexadecanoyl-CoA) (EC 1.1.1.35), encoded by HK06_RS22115 and (HK06_RS22440 or HK06_RS04325 or HK06_RS22450 or HK06_RS22115).
- (S)-3-Hydroxyhexadecanoyl-CoA <=> H2O + trans-Hexadec-2-enoyl-CoA in the cytoplasm. 3-hydroxyacyl-CoA dehydratase (3-hydroxyhexadecanoyl-CoA) (EC 4.2.1.17), encoded by HK06_RS11395 or HK06_RS14155 or HK06_RS05815 or HK06_RS11350 or HK06_RS09815 or HK06_RS19795 or HK06_RS02090 or HK06_RS11345 or HK06_RS02840 or HK06_RS15665 or HK06_RS22195 or HK06_RS02180 or HK06_RS24440 or HK06_RS11805 or HK06_RS05805 or HK06_RS03990 or HK06_RS08640 or HK06_RS08965 or HK06_RS11340 or HK06_RS22205 or HK06_RS11905 or HK06_RS08480.
- H+ + trans-Hexadec-2-enoyl-CoA + NADH => NAD+ + Palmitoyl-CoA (n-C16:0CoA) in the cytoplasm. acyl-CoA dehydrogenase (hexadecanoyl-CoA), irreversible (EC 1.3.8.7, 1.3.8.8), encoded by HK06_RS03110 or HK06_RS23265 or HK06_RS16005 or HK06_RS04015 or HK06_RS11470 or HK06_RS07540.
- (3S)-3-Hydroxyadipyl-CoA + NAD+ => H+ + NADH + 3-Oxoadipyl-CoA in the cytoplasm. 3-hydroxyadipyl-CoA dehydrogenase (NADH) (EC 1.1.1.35), encoded by HK06_RS22115 and (HK06_RS04325 or HK06_RS22440 or HK06_RS22450 or HK06_RS22115).
- Acetyl-ACP + H+ + Malonyl-[acyl-carrier protein] => acyl carrier protein + Acetoacetyl-ACP + CO2 in the cytoplasm. beta-ketoacyl-ACP synthase (EC 2.3.1.41), encoded by (HK06_RS17060 or HK06_RS21560) and (HK06_RS17475 or HK06_RS17465 or HK06_RS18290 or HK06_RS01995).
- Acetoacetyl-ACP + H+ + NADPH <=> (3R)-3-Hydroxyacyl-[acyl-carrier protein] + NADP+ in the cytoplasm. 3-oxoacyl-[acyl-carrier-protein] reductase (n-C4:0) (EC 1.1.1.100), encoded by HK06_RS15475 or HK06_RS11330 or HK06_RS14225 or HK06_RS21115 or HK06_RS05880 or HK06_RS11335 or HK06_RS20700 or HK06_RS24195 or HK06_RS08245 or HK06_RS24585 or HK06_RS24790 or HK06_RS11770 or HK06_RS17455 or HK06_RS01640 or HK06_RS02785 or HK06_RS20245 or HK06_RS00040.